Cardiolipin Biosynthesis CL(20:4(5Z,8Z,11Z,14Z)/20:4(5Z,8Z,11Z,14Z)/22:5(7Z,10Z,13Z,16Z,19Z)/22:5(7Z,10Z,13Z,16Z,19Z)) (SMP0072145, PW073161)

Organism: Mus musculus
Category: Metabolic

Summary:
Cardiolipin (CL) is an important component of the inner mitochondrial membrane where it constitutes about 20% of the total lipid composition. It is essential for the optimal function of numerous enzymes that are involved in mitochondrial energy metabolism (Wikipedia). Cardiolipin biosynthesis occurs mainly in the mitochondria, but there also exists an alternative synthesis route for CDP-diacylglycerol that takes place in the endoplasmic reticulum. This second route may supplement this pathway. All membrane-localized enzymes are coloured dark green in the image. First, dihydroxyacetone phosphate (or glycerone phosphate) from glycolysis is used by the cytosolic enzyme glycerol-3-phosphate dehydrogenase [NAD(+)] to synthesize sn-glycerol 3-phosphate. Second, the mitochondrial outer membrane enzyme glycerol-3-phosphate acyltransferase esterifies an acyl-group to the sn-1 position of sn-glycerol 3-phosphate to form 1-acyl-sn-glycerol 3-phosphate (lysophosphatidic acid or LPA). Third, the enzyme 1-acyl-sn-glycerol-3-phosphate acyltransferase converts LPA into phosphatidic acid (PA or 1,2-diacyl-sn-glycerol 3-phosphate) by esterifying an acyl-group to the sn-2 position of the glycerol backbone. PA is then transferred to the inner mitochondrial membrane to continue cardiolipin synthesis. Fourth, magnesium-dependent phosphatidate cytidylyltransferase catalyzes the conversion of PA into CDP-diacylglycerol. Fifth, CDP-diacylglycerol--glycerol-3-phosphate 3-phosphatidyltransferase synthesizes phosphatidylglycerophosphate (PGP). Sixth, phosphatidylglycerophosphatase and protein-tyrosine phosphatase dephosphorylates PGP to form phosphatidylglycerol (PG). Last, cardiolipin synthase catalyzes the synthesis of cardiolipin by transferring a phosphatidyl group from a second CDP-diacylglycerol to PG. It requires a divalent metal cation cofactor.

Reactions:
1. NADH + Dihydroxyacetone phosphate + Hydrogen Ion => NAD + Glycerol 3-phosphate; catalysed by Glycerol-3-phosphate dehydrogenase [NAD(+)], cytoplasmic (Gpd1)
2. Arachidonyl-CoA + Glycerol 3-phosphate => Coenzyme A + LPA(20:4(5Z,8Z,11Z,14Z)/0:0); catalysed by Glycerol-3-phosphate acyltransferase 1, mitochondrial (Gpam)
3. LPA(20:4(5Z,8Z,11Z,14Z)/0:0) + Arachidonyl-CoA => Coenzyme A + PA(20:4(5Z,8Z,11Z,14Z)/20:4(5Z,8Z,11Z,14Z)); catalysed by 1-acyl-sn-glycerol-3-phosphate acyltransferase epsilon (Agpat5)
4. Transport: PA(20:4(5Z,8Z,11Z,14Z)/20:4(5Z,8Z,11Z,14Z)) [Mitochondrial Outer Membrane] => PA(20:4(5Z,8Z,11Z,14Z)/20:4(5Z,8Z,11Z,14Z)) [Mitochondrial Inner Membrane]
5. Cytidine triphosphate + PA(20:4(5Z,8Z,11Z,14Z)/20:4(5Z,8Z,11Z,14Z)) => Pyrophosphate + CDP-DG(20:4(5Z,8Z,11Z,14Z)/20:4(5Z,8Z,11Z,14Z)); catalysed by Phosphatidate cytidylyltransferase 2 (Cds2); EC 2.7.7.41
6. CDP-DG(20:4(5Z,8Z,11Z,14Z)/20:4(5Z,8Z,11Z,14Z)) + Glycerol 3-phosphate => Cytidine monophosphate + PGP(20:4(5Z,8Z,11Z,14Z)/20:4(5Z,8Z,11Z,14Z)); catalysed by CDP-diacylglycerol--glycerol-3-phosphate 3-phosphatidyltransferase, mitochondrial (Pgs1); EC 2.7.8.5
7. Water + PGP(20:4(5Z,8Z,11Z,14Z)/20:4(5Z,8Z,11Z,14Z)) => Phosphate + PG(20:4(5Z,8Z,11Z,14Z)/20:4(5Z,8Z,11Z,14Z)); catalysed by Phosphatidylglycerophosphatase and protein-tyrosine phosphatase 1 (Ptpmt1)
8. CDP-DG(22:5(7Z,10Z,13Z,16Z,19Z)/22:5(7Z,10Z,13Z,16Z,19Z)) + PG(20:4(5Z,8Z,11Z,14Z)/20:4(5Z,8Z,11Z,14Z)) => Cytidine monophosphate + CL(20:4(5Z,8Z,11Z,14Z)/20:4(5Z,8Z,11Z,14Z)/22:5(7Z,10Z,13Z,16Z,19Z)/22:5(7Z,10Z,13Z,16Z,19Z)); catalysed by Cardiolipin synthase (CMP-forming) (Crls1)

Linked pathways:
Glycolysis via Dihydroxyacetone phosphate

Proteins:
Glycerol-3-phosphate acyltransferase 1, mitochondrial (Gpam, Q61586); Phosphatidylglycerophosphatase and protein-tyrosine phosphatase 1 (Ptpmt1, Q66GT5); CDP-diacylglycerol--glycerol-3-phosphate 3-phosphatidyltransferase, mitochondrial (Pgs1, Q8BHF7); Phosphatidate cytidylyltransferase 2 (Cds2, Q99L43); 1-acyl-sn-glycerol-3-phosphate acyltransferase epsilon (Agpat5, Q9D1E8); Cardiolipin synthase (CMP-forming) (Crls1, Q80ZM8); Glycerol-3-phosphate dehydrogenase [NAD(+)], cytoplasmic (Gpd1, P13707)

Metabolites:
Arachidonyl-CoA; CDP-DG(20:4(5Z,8Z,11Z,14Z)/20:4(5Z,8Z,11Z,14Z)); CDP-DG(22:5(7Z,10Z,13Z,16Z,19Z)/22:5(7Z,10Z,13Z,16Z,19Z)); CL(20:4(5Z,8Z,11Z,14Z)/20:4(5Z,8Z,11Z,14Z)/22:5(7Z,10Z,13Z,16Z,19Z)/22:5(7Z,10Z,13Z,16Z,19Z)); Coenzyme A; Cytidine monophosphate; Cytidine triphosphate; Dihydroxyacetone phosphate; Glycerol 3-phosphate; Hydrogen Ion; LPA(20:4(5Z,8Z,11Z,14Z)/0:0); NAD; NADH; PA(20:4(5Z,8Z,11Z,14Z)/20:4(5Z,8Z,11Z,14Z)); PG(20:4(5Z,8Z,11Z,14Z)/20:4(5Z,8Z,11Z,14Z)); PGP(20:4(5Z,8Z,11Z,14Z)/20:4(5Z,8Z,11Z,14Z)); Phosphate; Pyrophosphate; Water